Lactobacillus acidophilus strain ATCC 53544 (Tjmoutinho/Lactobacillus): Tyrosine metabolism
Organism: Lactobacillus acidophilus
4 reactions and 4 genes.
The model file names no subsystems; reactions are grouped by the subsystem or pathway that their identifiers have in BiGG, VMH, KEGG or MetaCyc, so a group may be only a fragment of its pathway.

- H+ + L-Tyrosine → CO2 + Tyramine in the cytosol. L-tyrosine carboxy-lyase (tyramine-forming) (EC 4.1.1.25, 4.1.1.28), encoded by 1579__SBML_DOTQSBML_DOT__peg_._1392.
- H+ + L-Dopa ⇌ CO2 + Dopamine in the cytosol. 3,4-Dihydroxy-L-phenylalanine carboxy-lyase (EC 4.1.1.25, 4.1.1.28), encoded by 1579__SBML_DOTQSBML_DOT__peg_._1392.
- O2 + 2 p-hydroxyphenylpyruvate ⇌ 2 CO2 + 2 4-Hydroxyphenylacetate in the cytosol. 4-Hydroxyphenylpyruvate:oxygen oxidoreductase (decarboxylating) (EC 1.2.3.13), encoded by 1579__SBML_DOTQSBML_DOT__peg_._313.
- NAD + 3,4-Dihydroxyphenylethyleneglycol ⇌ NADH + H+ + 3,4-Dihydroxymandelaldehyde in the cytosol. 3,4-Dihydroxyphenylethyleneglycol:NAD+ oxidoreductase (EC 1.1.1.1), encoded by 1579__SBML_DOTQSBML_DOT__peg_._1414 or 1579__SBML_DOTQSBML_DOT__peg_._772.

Genes: 1579__SBML_DOTQSBML_DOT__peg_._1392, 1579__SBML_DOTQSBML_DOT__peg_._313, 1579__SBML_DOTQSBML_DOT__peg_._1414, 1579__SBML_DOTQSBML_DOT__peg_._772